Pyruvate metabolism in an organism or community that the file does not name
Subsystem of P. vulgatus H1 (complicatedZ/CGP), a genome-scale metabolic model of an organism or community that the file does not name. It holds 7 reactions and 9 genes.
The model file names no subsystems; reactions are grouped by the subsystem or pathway that their identifiers have in BiGG, VMH, KEGG or MetaCyc, so a group may be only a fragment of its pathway.

- NAD + D-Lactate ⇌ NADH + Pyruvate + H+ in the cytosol. (R)-Lactate:NAD+ oxidoreductase (EC 1.1.1.28), encoded by LICJLMOO_01640.
- ATP + Phosphate + Pyruvate → PPi + AMP + Phosphoenolpyruvate + 2 H+ in the cytosol. ATP:pyruvate,phosphate phosphotransferase (EC 2.7.9.1), encoded by LICJLMOO_01965.
- NAD + D-Lactaldehyde ⇌ NADH + H+ + 2-Oxopropanal in the cytosol. (R)-Lactaldehyde:NAD+ oxidoreductase (EC 1.1.1.21, 1.1.1.78, 1.1.1.79), encoded by LICJLMOO_01119 or LICJLMOO_01119.
- (R)-S-Lactoylglutathione ⇌ GSH + 2-Oxopropanal in the cytosol. (R)-S-Lactoylglutathione methylglyoxal-lyase (isomerizing) (EC 4.4.1.5), encoded by LICJLMOO_00597.
- H2O + NAD + L-Lactaldehyde ⇌ NADH + 2 H+ + L-Lactate in the cytosol. (S)-lactaldehyde:NAD+ oxidoreductase (EC 1.2.1.-, 1.2.1.21, 1.2.1.22), encoded by LICJLMOO_01432.
- NADP + L-Malate → NADPH + CO2 + Pyruvate in the cytosol. (S)-Malate:NADP+ oxidoreductase(oxaloacetate-decarboxylating) (EC 1.1.1.40), encoded by LICJLMOO_03114.
- Acetyl-CoA + Formate → CoA + Pyruvate in the cytosol. Acetyl-CoA:formate C-acetyltransferase (EC 2.3.1.54), encoded by LICJLMOO_01840 or LICJLMOO_00752 or LICJLMOO_00751.

Genes: LICJLMOO_01640, LICJLMOO_01119, LICJLMOO_01432, LICJLMOO_01965, LICJLMOO_03114, LICJLMOO_01840, LICJLMOO_00752, LICJLMOO_00751, LICJLMOO_00597